Glycolysis / Gluconeogenesis in Lacticaseibacillus paracasei subsp. paracasei Lpp221
Subsystem of Lactobacillus paracasei subsp. paracasei Lpp221 (Tjmoutinho/Lactobacillus), a genome-scale metabolic model of Lacticaseibacillus paracasei subsp. paracasei Lpp221. It holds 23 reactions and 39 genes.
The model file names no subsystems; reactions are grouped by the subsystem or pathway that their identifiers have in BiGG, VMH, KEGG or MetaCyc, so a group may be only a fragment of its pathway.

1. ATP:oxaloacetate carboxy-lyase (transphosphorylating;phosphoenolpyruvate-forming) (rxn00247_c), EC 4.1.1.49
   ATP + Oxaloacetate => ADP + CO2 + Phosphoenolpyruvate  (cytosol)
   Genes: 1256209_._3_._peg_._1133

2. ITP:oxaloacetate carboxy-lyase (adding ITP; phosphoenolpyruvate-forming) (rxn00519_c), EC 4.1.1.32
   Oxaloacetate + ITP <=> CO2 + Phosphoenolpyruvate + IDP  (cytosol)
   Genes: 1256209_._3_._peg_._245

3. ATP:pyruvate 2-O-phosphotransferase (rxn00148_c), EC 2.7.1.40
   ATP + Pyruvate <=> ADP + Phosphoenolpyruvate + H+  (cytosol)
   Genes: 1256209_._3_._peg_._2179

4. 2-phospho-D-glycerate hydro-lyase (phosphoenolpyruvate-forming) (rxn00459_c), EC 4.2.1.11
   2-Phospho-D-glycerate <=> H2O + Phosphoenolpyruvate  (cytosol)
   Genes: 1256209_._3_._peg_._1020 or 1256209_._3_._peg_._1344 or 1256209_._3_._peg_._1345

5. Salicin 6-phosphate glucohydrolase (rxn03482_c), EC 3.2.1.86
   H2O + Salicin-6P => beta-D-Glucose 6-phosphate + Saligenin  (cytosol)
   Genes: (1256209_._3_._peg_._1101 or 1256209_._3_._peg_._1540 or 1256209_._3_._peg_._3073 or 1256209_._3_._peg_._745) or (1256209_._3_._peg_._1101 or 1256209_._3_._peg_._1540 or 1256209_._3_._peg_._3073 or 1256209_._3_._peg_._745)

6. beta-D-Glucose 6-phosphate ketol-isomerase (rxn02380_c), EC 5.3.1.9
   beta-D-Glucose 6-phosphate <=> D-fructose-6-phosphate  (cytosol)
   Genes: 1256209_._3_._peg_._944

7. ATP:beta-D-glucose 6-phosphotransferase (rxn01169_c), EC 2.7.1.1, 2.7.1.2
   ATP + beta-D-Glucose <=> ADP + H+ + beta-D-Glucose 6-phosphate  (cytosol)
   Genes: 1256209_._3_._peg_._277

8. alpha-D-Glucose 6-phosphate ketol-isomerase (rxn01977_c), EC 5.1.3.15, 5.3.1.9
   D-glucose-6-phosphate <=> beta-D-Glucose 6-phosphate  (cytosol)
   Genes: 1256209_._3_._peg_._944

9. D-Glyceraldehyde-3-phosphate:NAD+ oxidoreductase(phosphorylating) (rxn00781_c), EC 1.2.1.12, 1.2.1.59
   NAD + Phosphate + Glyceraldehyde3-phosphate <=> NADH + H+ + 1,3-Bisphospho-D-glycerate  (cytosol)
   Genes: 1256209_._3_._peg_._1023 or 1256209_._3_._peg_._2636

10. ATP:3-phospho-D-glycerate 1-phosphotransferase (rxn01100_c), EC 2.7.2.3
   ATP + 3-Phosphoglycerate <=> ADP + 1,3-Bisphospho-D-glycerate  (cytosol)
   Genes: 1256209_._3_._peg_._1022

11. 3-phospho-D-glycerate 1,2-phosphomutase (rxn01216_c), EC 5.4.2.1, 5.4.2.4
   H+ + 1,3-Bisphospho-D-glycerate <=> DPG  (cytosol)
   Genes: 1256209_._3_._peg_._1040

12. GTP:oxaloacetate carboxy-lyase (adding GTP;phosphoenolpyruvate-forming) (rxn00305_c), EC 4.1.1.32
   Oxaloacetate + GTP => CO2 + GDP + Phosphoenolpyruvate  (cytosol)
   Genes: 1256209_._3_._peg_._245

13. (S)-Lactate:NAD+ oxidoreductase (rxn00499_c), EC 1.1.1.27
   NAD + L-Lactate <=> NADH + Pyruvate + H+  (cytosol)
   Genes: (1256209_._3_._peg_._1753 or 1256209_._3_._peg_._2615 or 1256209_._3_._peg_._2848 or 1256209_._3_._peg_._849 or 1256209_._3_._peg_._901) or (1256209_._3_._peg_._1753 or 1256209_._3_._peg_._2615 or 1256209_._3_._peg_._2848 or 1256209_._3_._peg_._849 or 1256209_._3_._peg_._901)

14. pyruvate:thiamin diphosphate acetaldehydetransferase (decarboxylating) (rxn00011_c), EC 1.2.4.1, 2.2.1.6, 4.1.1.1
   Pyruvate + TPP + H+ => CO2 + 2-Hydroxyethyl-ThPP  (cytosol)
   Genes: 1256209_._3_._peg_._2998 or ((1256209_._3_._peg_._2201 or 1256209_._3_._peg_._2851) and 1256209_._3_._peg_._2202)

15. 2-(alpha-Hydroxyethyl)thiamine diphosphate:lipoamide (rxn02342_c), EC 1.2.4.1
   Lipoamide + 2-Hydroxyethyl-ThPP <=> TPP + S-Acetyldihydrolipoamide  (cytosol)
   Genes: (1256209_._3_._peg_._2201 or 1256209_._3_._peg_._2851) and 1256209_._3_._peg_._2202

16. acetyl-CoA:enzyme N6-(dihydrolipoyl)lysine S-acetyltransferase (rxn01871_c), EC 2.3.1.12
   Acetyl-CoA + Dihydrolipoamide <=> CoA + S-Acetyldihydrolipoamide  (cytosol)
   Genes: 1256209_._3_._peg_._2850

17. D-glyceraldehyde-3-phosphate aldose-ketose-isomerase (rxn00747_c), EC 5.3.1.1
   Glyceraldehyde3-phosphate <=> Glycerone-phosphate  (cytosol)
   Genes: 1256209_._3_._peg_._1021 or 1256209_._3_._peg_._2448

18. D-Glucose-1-phosphate:D-glucose-1-phosphate 6-phosphotransferase (rxn00705_c), EC 2.7.1.41
   2 H+ + 2 Glucose-1-phosphate <=> D-Glucose + alpha-D-glucose-1,6-biphosphate  (cytosol)
   Genes: 1256209_._3_._peg_._2297 or 1256209_._3_._peg_._2298 or 1256209_._3_._peg_._776 or 1256209_._3_._peg_._777

19. D-glucose 1-epimerase (rxn01171_c), EC 5.1.3.3
   D-Glucose <=> beta-D-Glucose  (cytosol)
   Genes: 1256209_._3_._peg_._1603 or 1256209_._3_._peg_._2876

20. Arbutin 6-phosphate glucohydrolase (rxn03481_c), EC 3.2.1.86
   H2O + Arbutin-6P => Quinol + beta-D-Glucose 6-phosphate  (cytosol)
   Genes: (1256209_._3_._peg_._1101 or 1256209_._3_._peg_._1540 or 1256209_._3_._peg_._3073 or 1256209_._3_._peg_._745) or (1256209_._3_._peg_._1101 or 1256209_._3_._peg_._1540 or 1256209_._3_._peg_._3073 or 1256209_._3_._peg_._745)

21. 2-Phospho-D-glycerate 2,3-phosphomutase (rxn01106_c), EC 5.4.2.1, 5.4.2.11, 5.4.2.12
   2-Phospho-D-glycerate <=> 3-Phosphoglycerate  (cytosol)
   Genes: 1256209_._3_._peg_._2383 or 1256209_._3_._peg_._475

22. Ethanol:NAD+ oxidoreductase (rxn00543_c), EC 1.1.1.1, 1.1.1.71
   NAD + Ethanol <=> NADH + H+ + Acetaldehyde  (cytosol)
   Genes: (1256209_._3_._peg_._182 or 1256209_._3_._peg_._604) or (1256209_._3_._peg_._182 or 1256209_._3_._peg_._604)

23. alpha-D-Glucose 1-phosphate 1,6-phosphomutase (rxn00704_c), EC 5.4.2.2, 5.4.2.5
   Glucose-1-phosphate <=> D-glucose-6-phosphate  (cytosol)
   Genes: 1256209_._3_._peg_._2245

Genes: 1256209_._3_._peg_._1133, 1256209_._3_._peg_._2201, 1256209_._3_._peg_._2851, 1256209_._3_._peg_._2202, 1256209_._3_._peg_._245, 1256209_._3_._peg_._2179, 1256209_._3_._peg_._1101, 1256209_._3_._peg_._1540, 1256209_._3_._peg_._3073, 1256209_._3_._peg_._745, 1256209_._3_._peg_._1023, 1256209_._3_._peg_._2636, 1256209_._3_._peg_._944, 1256209_._3_._peg_._1753, 1256209_._3_._peg_._2615, 1256209_._3_._peg_._2848, 1256209_._3_._peg_._849, 1256209_._3_._peg_._901, 1256209_._3_._peg_._1021, 1256209_._3_._peg_._2448, 1256209_._3_._peg_._2850, 1256209_._3_._peg_._277, 1256209_._3_._peg_._2297, 1256209_._3_._peg_._2298, 1256209_._3_._peg_._776, 1256209_._3_._peg_._777, 1256209_._3_._peg_._1022, 1256209_._3_._peg_._2383, 1256209_._3_._peg_._475, 1256209_._3_._peg_._182, 1256209_._3_._peg_._604, 1256209_._3_._peg_._2998, 1256209_._3_._peg_._1020, 1256209_._3_._peg_._1344, 1256209_._3_._peg_._1345, 1256209_._3_._peg_._1040, 1256209_._3_._peg_._2245, 1256209_._3_._peg_._1603, 1256209_._3_._peg_._2876